Path2Models BMID000000140494: Riboflavin metabolism
Organism: Marivirga tractuosa (strain ATCC 23168 / DSM 4126 / NBRC 15989 / NCIMB 1408 / VKM B-1430 / H-43)
12 reactions and 12 genes.
The model assigns no subsystems; reactions are grouped by the KEGG pathway of their KEGG reaction, so a group may be only a fragment of its pathway. Arrows are two-way because the pipeline did not curate directions.

reaction | equation | compartment | EC | gene rule | PMID
MNXR55426_i: ATP:FMN adenylyltransferase | H(+) + ATP + flavin mononucleotide ⇌ diphosphate(3-) + FAD | intracellular | 2.7.7.2 | Ftrac_0781 or MetaCyc_GI2X_793_MONOMER | -
MNXR2835_i: GTP 7,8-8,9-dihydrolase (diphosphate-forming) | 3 H2O + GTP ⇌ 2 H(+) + diphosphate(3-) + formate + 2,5-diamino-4-hydroxy-6-(5-phosphonatoribosylamino)pyrimidine(3-) | intracellular | 3.5.4.25 | Ftrac_0930 or MetaCyc_GI2X_946_MONOMER | -
MNXR1583_i: 2,5-Diamino-6-hydroxy-4-(5-phosphoribosylamino)-pyrimidine 2-aminohydrolase | H(+) + H2O + 2,5-diamino-4-hydroxy-6-(5-phosphonatoribosylamino)pyrimidine(3-) ⇌ NH4(+) + 5-amino-6-(5-phospho-D-ribosylamino)uracil | intracellular | 3.5.4.26 | Ftrac_1492 or MetaCyc_GI2X_1513_MONOMER | -
MNXR745_i: 5-amino-6-(5-phosphoribitylamino)uracil:NADP+ 1'-oxidoreductase | H(+) + 5-amino-6-(5-phospho-D-ribosylamino)uracil + NADPH ⇌ 5-amino-6-(5-phospho-D-ribitylamino)uracil + NADP(+) | intracellular | 1.1.1.193 | Ftrac_1492 or MetaCyc_GI2X_1513_MONOMER | -
MNXR4352_i: R07280 | 5-amino-6-(D-ribitylamino)uracil + phosphate ⇌ 5-amino-6-(5-phospho-D-ribitylamino)uracil + H2O | intracellular | 3.1.3.- | - | -
MNXR55424_i: FMNH2:NADP+ oxidoreductase | 2 H(+) + flavin mononucleotide + NADPH ⇌ FMNH2 + NADP(+) | intracellular | 1.5.1.-, 1.5.1.29, 1.5.1.38, 1.5.1.39 | MetaCyc_GI2X_3152_MONOMER | -
MNXR55427_i: FMNH2:NAD+ oxidoreductase | 2 H(+) + NADH(2-) + flavin mononucleotide ⇌ FMNH2 + NAD(+) | intracellular | 1.5.1.-, 1.5.1.29, 1.5.1.39, 1.5.1.41, 1.5.1.42 | MetaCyc_GI2X_1405_MONOMER | -
MNXR55201_i: D-ribulose 5-phosphate formate-lyase (L-3,4-dihydroxybutan-2-one 4-phosphate-forming) | H(+) + 1-deoxy-L-glycero-tetrulose 4-phosphate + formate ⇌ D-ribulose 5-phosphate(2-) | intracellular | 4.1.99.12 | Ftrac_0930 or MetaCyc_GI2X_946_MONOMER | -
MNXR55877_i: ATP:riboflavin 5'-phosphotransferase | H(+) + flavin mononucleotide + ADP ⇌ riboflavin + ATP | intracellular | 2.7.1.26 | Ftrac_0781 or MetaCyc_GI2X_793_MONOMER | -
MNXR4584_i: 6,7-Dimethyl-8-(1-D-ribityl)lumazine:6,7-dimethyl-8-(1-D-ribityl)lumazine 2,3-butanediyltransferase | H(+) + riboflavin + 5-amino-6-(D-ribitylamino)uracil ⇌ H(+) + 2 6,7-dimethyl-8-(1-D-ribityl)lumazine | intracellular | 2.5.1.9 | Ftrac_1487 or MetaCyc_GI2X_1508_MONOMER or MetaCyc_GI2X_2543_MONOMER | -
MNXR55878_i: 5-amino-6-(D-ribitylamino)uracil butanedionetransferase | H(+) + 6,7-dimethyl-8-(1-D-ribityl)lumazine + 2 H2O + phosphate ⇌ H(+) + 1-deoxy-L-glycero-tetrulose 4-phosphate + 5-amino-6-(D-ribitylamino)uracil | intracellular | 2.5.1.78, 2.5.1.9 | Ftrac_2508 or MetaCyc_GI2X_2543_MONOMER | -
MNXR57281_i: CTP:riboflavin 5'-phosphotransferase | H(+) + CDP + flavin mononucleotide ⇌ riboflavin + CTP(3-) | intracellular | 2.7.1.161 | Ftrac_0781 | -